# Biosynthesis of secondary metabolites - Diaphorobacter ruginosibacter (part 2 of 2)
KEGG pathway drg01110
Organism: Diaphorobacter ruginosibacter (Prokaryotes > Bacteria > Betaproteobacteria > Diaphorobacter)
Derived from the reference map by orthology, which does not show that the pathway is active here.
Only part of this genome's gene assignments is listed here.

Further reactions
Indoleglycerol phosphate <=> Indole. Indoleglycerol phosphate <=> Indole + D-Glyceraldehyde 3-phosphate (R02340, EC 4.2.1.20). Catalysed by tryptophan synthase beta chain: trpB.
3-Methyl-2-oxobutanoic acid <=> 2-Dehydropantoate. 5,10-Methylenetetrahydrofolate + 3-Methyl-2-oxobutanoic acid + H2O <=> Tetrahydrofolate + 2-Dehydropantoate (R01226, EC 2.1.2.11). Catalysed by 3-methyl-2-oxobutanoate hydroxymethyltransferase: panB (H9K76_18665).
L-Arogenate <=> L-Phenylalanine. L-Arogenate <=> L-Phenylalanine + H2O + CO2 (R00691, EC 4.2.1.51). Catalysed by chorismate mutase / prephenate dehydratase: pheA.
L-Histidine => Hercynine. L-Histidine + 3 S-Adenosyl-L-methionine + H+ <=> Hercynine + 3 S-Adenosyl-L-homocysteine (R01169, EC 2.1.1.44). Catalysed by L-histidine Nalpha-methyltransferase: egtD (H9K76_12025).
trans,trans-Farnesyl diphosphate <=> di-trans,poly-cis-Undecaprenyl diphosphate. trans,trans-Farnesyl diphosphate + 8 Isopentenyl diphosphate <=> di-trans,poly-cis-Undecaprenyl diphosphate + 8 Diphosphate (R06447, EC 2.5.1.31). Catalysed by undecaprenyl diphosphate synthase: uppS (H9K76_15245).
trans,trans-Farnesyl diphosphate <=> all-trans-Octaprenyl diphosphate. trans,trans-Farnesyl diphosphate + 5 Isopentenyl diphosphate <=> all-trans-Octaprenyl diphosphate + 5 Diphosphate (R09248, EC 2.5.1.90). Catalysed by octaprenyl-diphosphate synthase: H9K76_04770.
Acyl-carrier protein + Malonyl-CoA <=> Malonyl-[acyl-carrier protein]. Malonyl-CoA + Acyl-carrier protein <=> CoA + Malonyl-[acyl-carrier protein] (R01626, EC 2.3.1.39). Catalysed by [acyl-carrier-protein] S-malonyltransferase: fabD (H9K76_17505).
Acetyl-CoA <=> Malonyl-CoA. ATP + Acetyl-CoA + HCO3- <=> ADP + Orthophosphate + Malonyl-CoA (R00742, EC 6.4.1.2). Catalysed by acetyl-CoA carboxylase, biotin carboxylase subunit: H9K76_07950, accC (H9K76_10285), accC (H9K76_19550); acetyl-CoA carboxylase carboxyl transferase subunit alpha: H9K76_14245; acetyl-CoA carboxylase carboxyl transferase subunit beta: H9K76_17320; acetyl-CoA carboxylase biotin carboxyl carrier protein: H9K76_10260, accB (H9K76_10280), H9K76_19555; acetyl-CoA/propionyl-CoA/long-chain acyl-CoA carboxylase, biotin carboxylase, biotin carboxyl carrier protein: H9K76_02450.
Acetaldehyde <=> Acetate. Acetaldehyde + NAD+ + H2O <=> Acetate + NADH + H+ (R00710, EC 1.2.1.3). Catalysed by aldehyde dehydrogenase (NAD+): H9K76_09725, H9K76_10885.
Acetate <=> Acetyl-CoA. ATP + Acetate + CoA <=> AMP + Diphosphate + Acetyl-CoA (R00235, EC 6.2.1.1). Catalysed by acetyl-CoA synthetase: acs (H9K76_16125), H9K76_18770.
Propanoyl-CoA + Acetyl-CoA <=> 2-Methylacetoacetyl-CoA. Propanoyl-CoA + Acetyl-CoA <=> CoA + 2-Methylacetoacetyl-CoA (R00927, EC 2.3.1.16). Catalysed by acetyl-CoA acyltransferase: H9K76_02950, H9K76_10065, H9K76_15580.
cis-beta-D-Glucosyl-2-hydroxycinnamate <=> cis-2-Hydroxycinnamate. cis-beta-D-Glucosyl-2-hydroxycinnamate + H2O <=> cis-2-Hydroxycinnamate + D-Glucose (R04998, EC 3.2.1.21). Catalysed by beta-glucosidase: H9K76_18040.
Malonyl-CoA <=> Dodecanoyl-[acyl-carrier protein]. Malonyl-CoA + Acetyl-CoA <=> Dodecanoyl-[acyl-carrier protein] (R11671). Catalysed by 3-oxoacyl-[acyl-carrier protein] reductase: H9K76_01400, H9K76_12540, fabG (H9K76_17500), H9K76_17730, H9K76_19000; enoyl-[acyl-carrier protein] reductase I: fabI (H9K76_10345); [acyl-carrier-protein] S-malonyltransferase: fabD.
4-Hydroxybenzoyl-CoA <=> 4-Hydroxybenzoate. 4-Hydroxybenzoyl-CoA + H2O <=> 4-Hydroxybenzoate + CoA (R01301, EC 3.1.2.23). Catalysed by 4-hydroxybenzoyl-CoA thioesterase: H9K76_22560.
L-Aspartate <=> Oxaloacetate. L-Aspartate + 2-Oxoglutarate <=> Oxaloacetate + L-Glutamate (R00355, EC 2.6.1.1). Catalysed by aspartate aminotransferase: H9K76_10235.
Pyruvate <=> Phosphoenolpyruvate. ATP + Pyruvate + H2O <=> AMP + Phosphoenolpyruvate + Orthophosphate (R00199, EC 2.7.9.2). Catalysed by pyruvate, water dikinase: ppsA (H9K76_06680).
Pyruvate <=> Phosphoenolpyruvate. ATP + Pyruvate <=> ADP + Phosphoenolpyruvate (R00200, EC 2.7.1.40). Catalysed by pyruvate kinase: pyk (H9K76_21980).
Pyruvate <=> Acetyl-CoA. Pyruvate + CoA + NAD+ <=> Acetyl-CoA + CO2 + NADH + H+ (R00209, EC 1.2.1.104). Catalysed by pyruvate dehydrogenase E1 component: aceE (H9K76_03350), aceE (H9K76_09565), mdeB (H9K76_14335); dihydrolipoyl dehydrogenase: lpdA, H9K76_11720; pyruvate dehydrogenase E2 component (dihydrolipoyllysine-residue acetyltransferase): aceF (H9K76_09570).
Oxaloacetate <=> Phosphoenolpyruvate. GTP + Oxaloacetate <=> GDP + Phosphoenolpyruvate + CO2 (R00431, EC 4.1.1.32). Catalysed by phosphoenolpyruvate carboxykinase (GTP): H9K76_22990.
Oxaloacetate <=> Phosphoenolpyruvate. ITP + Oxaloacetate <=> IDP + Phosphoenolpyruvate + CO2 (R00726, EC 4.1.1.32). Catalysed by phosphoenolpyruvate carboxykinase (GTP): H9K76_22990.
L-Tyrosine <=> 3-(4-Hydroxyphenyl)pyruvate. L-Tyrosine + 2-Oxoglutarate <=> 3-(4-Hydroxyphenyl)pyruvate + L-Glutamate (R00734, EC 2.6.1.1). Catalysed by aspartate aminotransferase: H9K76_10235.
Dimethylallyl diphosphate <=> tRNA containing 6-isopentenyladenosine. Dimethylallyl diphosphate + tRNA adenine <=> Diphosphate + tRNA containing 6-isopentenyladenosine (R01122, EC 2.5.1.75). Catalysed by tRNA dimethylallyltransferase: miaA (H9K76_06040).
Dimethylallyl diphosphate <=> 1-Hydroxy-2-methyl-2-butenyl 4-diphosphate. Dimethylallyl diphosphate + 2 Oxidized ferredoxin + H2O <=> 1-Hydroxy-2-methyl-2-butenyl 4-diphosphate + 2 Reduced ferredoxin + 2 H+ (R08210, EC 1.17.7.4). Catalysed by 4-hydroxy-3-methylbut-2-en-1-yl diphosphate reductase: ispH.
L-Valine <=> 3-Methyl-2-oxobutanoic acid. L-Valine + Pyruvate <=> 3-Methyl-2-oxobutanoic acid + L-Alanine (R01215, EC 2.6.1.66). Catalysed by alanine-synthesizing transaminase: H9K76_17185.
2-Oxoglutarate <=> Succinyl-CoA. 2-Oxoglutarate + CoA + NAD+ <=> Succinyl-CoA + CO2 + NADH + H+ (R08549, EC 1.2.1.105). Catalysed by 2-oxoglutarate dehydrogenase E1 component: H9K76_10410; dihydrolipoyl dehydrogenase: lpdA, H9K76_11720; 2-oxoglutarate dehydrogenase E2 component (dihydrolipoamide succinyltransferase): odhB (H9K76_10415).
L-Glutamate <=> N-Acetyl-L-glutamate. Acetyl-CoA + L-Glutamate <=> CoA + N-Acetyl-L-glutamate (R00259, EC 2.3.1.1). Catalysed by glutamate N-acetyltransferase / amino-acid N-acetyltransferase: argJ (H9K76_04710); amino-acid N-acetyltransferase: argA (H9K76_09295).
N-Acetyl-L-glutamate <=> N-Acetyl-L-glutamate 5-phosphate. ATP + N-Acetyl-L-glutamate <=> ADP + N-Acetyl-L-glutamate 5-phosphate (R02649, EC 2.7.2.8). Catalysed by acetylglutamate kinase: argB (H9K76_02910).
3-Phospho-D-glycerate <=> 3-Phospho-D-glyceroyl phosphate. ATP + 3-Phospho-D-glycerate <=> ADP + 3-Phospho-D-glyceroyl phosphate (R01512, EC 2.7.2.3). Catalysed by phosphoglycerate kinase: H9K76_21445.
L-Serine <=> O-Phospho-L-serine. O-Phospho-L-serine + H2O <=> L-Serine + Orthophosphate (R00582, EC 3.1.3.3). Catalysed by phosphoserine phosphatase: serB (H9K76_15800), serB (H9K76_16415).
O-Phospho-L-serine <=> 3-Phosphonooxypyruvate. O-Phospho-L-serine + 2-Oxoglutarate <=> 3-Phosphonooxypyruvate + L-Glutamate (R04173, EC 2.6.1.52). Catalysed by phosphoserine aminotransferase: serC (H9K76_12985).
2-(2'-Methylthio)ethylmalic acid <=> 3-(2'-Methylthio)ethylmalic acid (R08620, EC 4.2.1.170). Catalysed by 3-isopropylmalate/(R)-2-methylmalate dehydratase large subunit: leuC.
L-Homocysteine <=> L-Methionine. 5-Methyltetrahydropteroyltri-L-glutamate + L-Homocysteine <=> Tetrahydropteroyltri-L-glutamate + L-Methionine (R04405, EC 2.1.1.14). Catalysed by 5-methyltetrahydropteroyltriglutamate--homocysteine methyltransferase: metE (H9K76_12290).
D-Glycerate <=> 2-Phospho-D-glycerate. D-Glycerate + ATP <=> 2-Phospho-D-glycerate + ADP (R08572, EC 2.7.1.165). Catalysed by glycerate 2-kinase: H9K76_10225.
2-Phospho-D-glycerate <=> Phosphoenolpyruvate. 2-Phospho-D-glycerate <=> Phosphoenolpyruvate + H2O (R00658, EC 4.2.1.11). Catalysed by enolase 1/2/3: eno (H9K76_05730).
2-Phospho-D-glycerate <=> 3-Phospho-D-glycerate (R01518, EC 5.4.2.11). Catalysed by 2,3-bisphosphoglycerate-dependent phosphoglycerate mutase: gpmA (H9K76_18705).
Ammonia <=> L-Glutamine. L-Glutamine + H2O <=> L-Glutamate + Ammonia (R00256, EC 3.5.1.38, 6.3.5.5). Catalysed by carbamoyl-phosphate synthase large subunit: carB; carbamoyl-phosphate synthase small subunit: carA; glutamin-(asparagin-)ase: H9K76_22610.
L-Proline <=> (S)-1-Pyrroline-5-carboxylate. L-Proline + Quinone <=> (S)-1-Pyrroline-5-carboxylate + Hydroquinone (R01253, EC 1.5.5.2). Catalysed by RHH-type transcriptional regulator, proline utilization regulon repressor / proline dehydrogenase / delta 1-pyrroline-5-carboxylate dehydrogenase: putA (H9K76_14425).
ATP + Glycerol <=> ADP + sn-Glycerol 3-phosphate (R00847, EC 2.7.1.30). Catalysed by glycerol kinase: glpK (H9K76_01845).
Links D-Glyceraldehyde and D-Glycerate. D-Glyceraldehyde + NAD+ + H2O <=> D-Glycerate + NADH + H+ (R01752, EC 1.2.1.3). Catalysed by aldehyde dehydrogenase (NAD+): H9K76_09725, H9K76_10885.
CDP-diacylglycerol <=> Phosphatidylserine. CDP-diacylglycerol + L-Serine <=> CMP + Phosphatidylserine (R01800, EC 2.7.8.8). Catalysed by CDP-diacylglycerol---serine O-phosphatidyltransferase: pssA (H9K76_20100).
Phosphatidylserine <=> Phosphatidylethanolamine. Phosphatidylserine <=> Phosphatidylethanolamine + CO2 (R02055, EC 4.1.1.65). Catalysed by phosphatidylserine decarboxylase: psd (H9K76_12860).
1,2-Diacyl-sn-glycerol <=> Phosphatidate. ATP + 1,2-Diacyl-sn-glycerol <=> ADP + Phosphatidate (R02240, EC 2.7.1.107). Catalysed by diacylglycerol kinase (ATP): H9K76_08940.
Phosphatidylcholine <=> (9Z,12Z,15Z)-Octadecatrienoic acid. Phosphatidylcholine + H2O <=> 1-Acyl-sn-glycero-3-phosphocholine + (9Z,12Z,15Z)-Octadecatrienoic acid (R07859, EC 3.1.1.4). Catalysed by phospholipase A1/A2: H9K76_22570.
Phosphatidylcholine <=> (9Z,12Z,15Z)-Octadecatrienoic acid. Phosphatidylcholine + H2O <=> 2-Acyl-sn-glycero-3-phosphocholine + (9Z,12Z,15Z)-Octadecatrienoic acid (R07860, EC 3.1.1.32). Catalysed by phospholipase A1/A2: H9K76_22570.
ADP <=> ATP. ATP + NDP <=> ADP + Nucleoside triphosphate (R00331, EC 2.7.4.6). Catalysed by nucleoside-diphosphate kinase: ndk (H9K76_16740).
N-Acetyl-L-glutamate 5-semialdehyde <=> N-Acetyl-L-glutamate 5-phosphate. N-Acetyl-L-glutamate 5-semialdehyde + Orthophosphate + NADP+ <=> N-Acetyl-L-glutamate 5-phosphate + NADPH + H+ (R03443, EC 1.2.1.38). Catalysed by N-acetyl-gamma-glutamyl-phosphate reductase: argC (H9K76_21485).
sn-Glycerol 3-phosphate <=> 1-Acyl-sn-glycerol 3-phosphate. Acyl phosphate + sn-Glycerol 3-phosphate <=> 1-Acyl-sn-glycerol 3-phosphate + Orthophosphate (R12241, EC 2.3.1.275). Catalysed by acyl phosphate:glycerol-3-phosphate acyltransferase: plsY (H9K76_13260).
D-Ribulose 5-phosphate <=> D-Xylulose 5-phosphate (R01529, EC 5.1.3.1). Catalysed by ribulose-phosphate 3-epimerase: rpe (H9K76_01700).
2-Polyprenyl-6-methoxy-1,4-benzoquinone <=> 2-Polyprenyl-3-methyl-6-methoxy-1,4-benzoquinone. 2-Polyprenyl-6-methoxy-1,4-benzoquinone + S-Adenosyl-L-methionine <=> 2-Polyprenyl-3-methyl-6-methoxy-1,4-benzoquinone + S-Adenosyl-L-homocysteine (R08774). Catalysed by demethylmenaquinone methyltransferase / 2-methoxy-6-polyprenyl-1,4-benzoquinol methylase: ubiE.
D-Fructose 1,6-bisphosphate <=> Glycerone phosphate + D-Glyceraldehyde 3-phosphate (R01068, EC 4.1.2.13). Catalysed by fructose-bisphosphate aldolase, class II: H9K76_21990.
D-Glyceraldehyde 3-phosphate <=> Glycerone phosphate (R01015, EC 5.3.1.1). Catalysed by triosephosphate isomerase (TIM): H9K76_05490.
D-Glyceraldehyde 3-phosphate <=> 3-Phospho-D-glyceroyl phosphate. D-Glyceraldehyde 3-phosphate + Orthophosphate + NAD+ <=> 3-Phospho-D-glyceroyl phosphate + NADH + H+ (R01061, EC 1.2.1.12). Catalysed by glyceraldehyde 3-phosphate dehydrogenase (phosphorylating): gap (H9K76_21945).
D-Glyceraldehyde 3-phosphate + D-Fructose 6-phosphate <=> D-Erythrose 4-phosphate + D-Xylulose 5-phosphate. D-Fructose 6-phosphate + D-Glyceraldehyde 3-phosphate <=> D-Erythrose 4-phosphate + D-Xylulose 5-phosphate (R01067, EC 2.2.1.1). Catalysed by transketolase: tkt (H9K76_21950).
D-Glyceraldehyde 3-phosphate + Sedoheptulose 7-phosphate <=> D-Xylulose 5-phosphate + D-Ribose 5-phosphate. Sedoheptulose 7-phosphate + D-Glyceraldehyde 3-phosphate <=> D-Ribose 5-phosphate + D-Xylulose 5-phosphate (R01641, EC 2.2.1.1). Catalysed by transketolase: tkt.
D-Ribose 5-phosphate <=> D-Ribulose 5-phosphate (R01056, EC 5.3.1.6). Catalysed by ribose 5-phosphate isomerase A: rpiA (H9K76_09535).
D-Glyceraldehyde 3-phosphate + Sedoheptulose 7-phosphate <=> D-Erythrose 4-phosphate + D-Fructose 6-phosphate. Sedoheptulose 7-phosphate + D-Glyceraldehyde 3-phosphate <=> D-Erythrose 4-phosphate + D-Fructose 6-phosphate (R08575, EC 2.2.1.2). Catalysed by transaldolase: tal (H9K76_03615).
D-Fructose 6-phosphate <=> D-Fructose 1,6-bisphosphate. D-Fructose 1,6-bisphosphate + H2O <=> D-Fructose 6-phosphate + Orthophosphate (R00762, EC 3.1.3.11). Catalysed by fructose-1,6-bisphosphatase I: H9K76_13345.
2-Oxoadipate <=> Glutaryl-CoA. 2-Oxoadipate + CoA + NAD+ <=> Glutaryl-CoA + CO2 + NADH + H+ (R01933, EC 1.2.1.-). Catalysed by dihydrolipoyl dehydrogenase: lpdA, H9K76_11720; 2-oxoglutarate dehydrogenase E2 component (dihydrolipoamide succinyltransferase): odhB.
Glutaryl-CoA <=> Crotonoyl-CoA. Glutaryl-CoA + Electron-transferring flavoprotein <=> Crotonoyl-CoA + Reduced electron-transferring flavoprotein + CO2 (R02488, EC 1.3.8.6). Catalysed by glutaryl-CoA dehydrogenase: H9K76_06330.
Indole <=> L-Tryptophan. L-Serine + Indole <=> L-Tryptophan + H2O (R00674, EC 4.2.1.20). Catalysed by tryptophan synthase beta chain: trpB.
S-Adenosyl-L-methionine <=> S-Adenosylmethioninamine. S-Adenosyl-L-methionine + H+ <=> S-Adenosylmethioninamine + CO2 (R00178, EC 4.1.1.50). Catalysed by S-adenosylmethionine decarboxylase: speD (H9K76_04480).
L-Arginine <=> Urea + L-Ornithine. L-Arginine + H2O <=> L-Ornithine + Urea (R00551, EC 3.5.3.1). Catalysed by arginase: rocF (H9K76_00635).
L-Arginine <=> L-Citrulline. L-Arginine + H2O <=> L-Citrulline + Ammonia (R00552, EC 3.5.3.6). Catalysed by arginine deiminase: H9K76_18200.
L-Arginine <=> Agmatine. L-Arginine <=> Agmatine + CO2 (R00566, EC 4.1.1.19). Catalysed by arginine decarboxylase: H9K76_10330.
Agmatine <=> N-Carbamoylputrescine. Agmatine + H2O <=> N-Carbamoylputrescine + Ammonia (R01416, EC 3.5.3.12). Catalysed by agmatine deiminase: H9K76_22390.
Propanoyl-CoA <=> (S)-Methylmalonyl-CoA. ATP + Propanoyl-CoA + HCO3- <=> ADP + Orthophosphate + (S)-Methylmalonyl-CoA (R01859, EC 6.4.1.3). Catalysed by propionyl-CoA carboxylase beta subunit: H9K76_11190; acetyl-CoA/propionyl-CoA/long-chain acyl-CoA carboxylase, biotin carboxylase, biotin carboxyl carrier protein: H9K76_02450.
Isocitrate <=> Oxalosuccinate. Isocitrate + NADP+ <=> Oxalosuccinate + NADPH + H+ (R01899, EC 1.1.1.42). Catalysed by isocitrate dehydrogenase: icd (H9K76_12110), H9K76_12140.
Oxalosuccinate <=> 2-Oxoglutarate. Oxalosuccinate <=> 2-Oxoglutarate + CO2 (R00268, EC 1.1.1.42). Catalysed by isocitrate dehydrogenase: icd, H9K76_12140.
(S)-Malate <=> Fumarate. (S)-Malate <=> Fumarate + H2O (R01082, EC 4.2.1.2). Catalysed by fumarate hydratase, class I: H9K76_16235; fumarate hydratase, class II: fumC (H9K76_16210).
alpha-D-Glucose 6-phosphate <=> beta-D-Glucose 6-phosphate (R02739, EC 5.1.3.15, 5.3.1.9). Catalysed by glucose-6-phosphate 1-epimerase: H9K76_04585; glucose-6-phosphate isomerase: pgi (H9K76_03620).
beta-D-Glucose 6-phosphate <=> D-Glucono-1,5-lactone 6-phosphate. beta-D-Glucose 6-phosphate + NADP+ <=> D-Glucono-1,5-lactone 6-phosphate + NADPH + H+ (R02736, EC 1.1.1.363, 1.1.1.49). Catalysed by glucose-6-phosphate 1-dehydrogenase: zwf (H9K76_03610).
beta-D-Glucose 6-phosphate <=> D-Glucono-1,5-lactone 6-phosphate. beta-D-Glucose 6-phosphate + NAD+ <=> D-Glucono-1,5-lactone 6-phosphate + NADH + H+ (R10907, EC 1.1.1.363). Catalysed by glucose-6-phosphate 1-dehydrogenase: zwf.
alpha-D-Glucose 6-phosphate <=> beta-D-Fructose 6-phosphate (R02740, EC 5.3.1.9). Catalysed by glucose-6-phosphate isomerase: pgi.
alpha-D-Glucose 6-phosphate <=> D-Fructose 6-phosphate (R13199, EC 5.3.1.9). Catalysed by glucose-6-phosphate isomerase: pgi.
D-Gluconic acid <=> 6-Phospho-D-gluconate. ATP + D-Gluconic acid <=> ADP + 6-Phospho-D-gluconate (R01737, EC 2.7.1.12). Catalysed by gluconokinase: H9K76_11025.
D-Glucose 6-phosphate <=> D-Fructose 6-phosphate (R00771, EC 5.3.1.9). Catalysed by glucose-6-phosphate isomerase: pgi.
Succinate <=> Succinyl-CoA. ATP + Succinate + CoA <=> ADP + Orthophosphate + Succinyl-CoA (R00405, EC 6.2.1.5). Catalysed by succinyl-CoA synthetase alpha subunit: sucD (H9K76_21495); succinyl-CoA synthetase beta subunit: sucC (H9K76_21490).
Succinate <=> Fumarate. Quinone + Succinate <=> Hydroquinone + Fumarate (R02164, EC 1.3.5.1). Catalysed by succinate dehydrogenase flavoprotein subunit: H9K76_07300; succinate dehydrogenase iron-sulfur subunit: H9K76_07295; succinate dehydrogenase cytochrome b subunit: sdhC (H9K76_07310); succinate dehydrogenase membrane anchor subunit: sdhD (H9K76_07305).
Succinate <=> Succinyl-CoA. Succinyl-CoA + Acetate <=> Acetyl-CoA + Succinate (R10343, EC 2.8.3.18). Catalysed by succinyl-CoA:acetate CoA-transferase: H9K76_20170.
Penicillin <=> Penicilloic acid. Penicillin + H2O <=> Penicilloic acid (R06363, EC 3.5.2.6). Catalysed by beta-lactamase class A: bla (H9K76_09190), bla (H9K76_18165).
Aminofructose 6-phosphate <=> Iminoerythrose 4-phosphate. Aminofructose 6-phosphate + D-Ribose 5-phosphate <=> Iminoerythrose 4-phosphate + Sedoheptulose 7-phosphate (R06590, EC 2.2.1.1). Catalysed by transketolase: tkt.
AMP <=> ADP. ATP + AMP <=> 2 ADP (R00127, EC 2.7.4.3). Catalysed by adenylate kinase: adk (H9K76_12185).
IMP <=> 1-(5'-Phosphoribosyl)-5-formamido-4-imidazolecarboxamide. IMP + H2O <=> 1-(5'-Phosphoribosyl)-5-formamido-4-imidazolecarboxamide (R01127, EC 3.5.4.10). Catalysed by phosphoribosylaminoimidazolecarboxamide formyltransferase / IMP cyclohydrolase: purH (H9K76_19290).
IMP <=> Xanthosine 5'-phosphate. IMP + NAD+ + H2O <=> Xanthosine 5'-phosphate + NADH + H+ (R01130, EC 1.1.1.205). Catalysed by IMP dehydrogenase: guaB (H9K76_14665).
Xanthosine 5'-phosphate <=> Xanthosine. Xanthosine 5'-phosphate + H2O <=> Xanthosine + Orthophosphate (R02719, EC 3.1.3.5). Catalysed by 5'-nucleotidase: H9K76_03465; 5'/3'-nucleotidase: surE (H9K76_16770); 5'-nucleotidase / UDP-sugar diphosphatase: H9K76_03595.
Xanthosine <=> Xanthine. Xanthosine + Orthophosphate <=> Xanthine + alpha-D-Ribose 1-phosphate (R02297, EC 2.4.2.1). Catalysed by purine/pyrimidine-nucleoside phosphorylase: H9K76_13220.
L-Asparagine <=> L-Aspartate. L-Asparagine + H2O <=> L-Aspartate + Ammonia (R00485, EC 3.5.1.1, 3.5.1.38). Catalysed by glutamin-(asparagin-)ase: H9K76_22610; L-asparaginase / beta-aspartyl-peptidase: H9K76_20900.
Sulfate <=> Adenylyl sulfate. ATP + Sulfate <=> Diphosphate + Adenylyl sulfate (R00529, EC 2.7.7.4). Catalysed by sulfate adenylyltransferase subunit 1: H9K76_12525; sulfate adenylyltransferase subunit 2: cysD (H9K76_12520).
N-Acetylornithine <=> L-Ornithine. N-Acetylornithine + H2O <=> Acetate + L-Ornithine (R00669, EC 3.5.1.16). Catalysed by acetylornithine deacetylase: argE (H9K76_07070).
Ethanol <=> Acetaldehyde. Ethanol + NAD+ <=> Acetaldehyde + NADH + H+ (R00754, EC 1.1.1.1). Catalysed by S-(hydroxymethyl)glutathione dehydrogenase / alcohol dehydrogenase: H9K76_07255.
5-Phosphoribosylamine <=> 5-Phospho-alpha-D-ribose 1-diphosphate. 5-Phosphoribosylamine + Diphosphate + L-Glutamate <=> L-Glutamine + 5-Phospho-alpha-D-ribose 1-diphosphate + H2O (R01072, EC 2.4.2.14). Catalysed by amidophosphoribosyltransferase: purF (H9K76_13190).
Butanoyl-CoA <=> Crotonoyl-CoA. Butanoyl-CoA + FAD <=> FADH2 + Crotonoyl-CoA (R01175, EC 1.3.8.7). Catalysed by acyl-CoA dehydrogenase: H9K76_00525, H9K76_02385.
(S)-3-Hydroxybutanoyl-CoA <=> Acetoacetyl-CoA. (S)-3-Hydroxybutanoyl-CoA + NAD+ <=> Acetoacetyl-CoA + NADH + H+ (R01975, EC 1.1.1.35). Catalysed by 3-hydroxyacyl-CoA dehydrogenase / enoyl-CoA hydratase / 3-hydroxybutyryl-CoA epimerase: H9K76_15640.
N-Acetylornithine <=> N-Acetyl-L-glutamate 5-semialdehyde. N-Acetylornithine + 2-Oxoglutarate <=> N-Acetyl-L-glutamate 5-semialdehyde + L-Glutamate (R02283, EC 2.6.1.11). Catalysed by acetylornithine/N-succinyldiaminopimelate aminotransferase: H9K76_06210.
Prunasin <=> Mandelonitrile. Prunasin + H2O <=> Mandelonitrile + D-Glucose (R02558, EC 3.2.1.21). Catalysed by beta-glucosidase: H9K76_18040.
Prunasin <=> Amygdalin. Prunasin + D-Glucose <=> Amygdalin + H2O (R02985, EC 3.2.1.21). Catalysed by beta-glucosidase: H9K76_18040.
(S)-3-Hydroxybutanoyl-CoA <=> Crotonoyl-CoA. (S)-3-Hydroxybutanoyl-CoA <=> Crotonoyl-CoA + H2O (R03026, EC 4.2.1.17). Catalysed by enoyl-CoA hydratase: H9K76_19375; 3-hydroxyacyl-CoA dehydrogenase / enoyl-CoA hydratase / 3-hydroxybutyryl-CoA epimerase: H9K76_15640.
(S)-2-Methylbutanoyl-CoA <=> 2-Methylbut-2-enoyl-CoA. (S)-2-Methylbutanoyl-CoA + Acceptor <=> 2-Methylbut-2-enoyl-CoA + Reduced acceptor (R03172, EC 1.3.8.7). Catalysed by acyl-CoA dehydrogenase: H9K76_00525, H9K76_02385.
5-Phosphoribosylamine <=> 5'-Phosphoribosylglycinamide. ATP + 5-Phosphoribosylamine + Glycine <=> ADP + Orthophosphate + 5'-Phosphoribosylglycinamide (R04144, EC 6.3.4.13). Catalysed by phosphoribosylamine---glycine ligase: purD (H9K76_10535).
5'-Phosphoribosyl-N-formylglycinamide <=> 2-(Formamido)-N1-(5'-phosphoribosyl)acetamidine. ATP + 5'-Phosphoribosyl-N-formylglycinamide + L-Glutamine + H2O <=> ADP + Orthophosphate + 2-(Formamido)-N1-(5'-phosphoribosyl)acetamidine + L-Glutamate (R04463, EC 6.3.5.3). Catalysed by phosphoribosylformylglycinamidine synthase: purL (H9K76_12040).
5-Carboxyamino-1-(5-phospho-D-ribosyl)imidazole <=> 1-(5-Phospho-D-ribosyl)-5-amino-4-imidazolecarboxylate (R07405, EC 5.4.99.18). Catalysed by 5-(carboxyamino)imidazole ribonucleotide mutase: purE (H9K76_22060).
1-(5'-Phosphoribosyl)-5-amino-4-(N-succinocarboxamide)-imidazole <=> 1-(5'-Phosphoribosyl)-5-amino-4-imidazolecarboxamide. 1-(5'-Phosphoribosyl)-5-amino-4-(N-succinocarboxamide)-imidazole <=> Fumarate + 1-(5'-Phosphoribosyl)-5-amino-4-imidazolecarboxamide (R04559, EC 4.3.2.2). Catalysed by adenylosuccinate lyase: purB (H9K76_21580).
1-(5'-Phosphoribosyl)-5-amino-4-imidazolecarboxamide <=> 1-(5'-Phosphoribosyl)-5-formamido-4-imidazolecarboxamide. 10-Formyltetrahydrofolate + 1-(5'-Phosphoribosyl)-5-amino-4-imidazolecarboxamide <=> Tetrahydrofolate + 1-(5'-Phosphoribosyl)-5-formamido-4-imidazolecarboxamide (R04560, EC 2.1.2.3). Catalysed by phosphoribosylaminoimidazolecarboxamide formyltransferase / IMP cyclohydrolase: purH.
(2S,3S)-3-Hydroxy-2-methylbutanoyl-CoA <=> 2-Methylacetoacetyl-CoA. (2S,3S)-3-Hydroxy-2-methylbutanoyl-CoA + NAD+ <=> 2-Methylacetoacetyl-CoA + NADH + H+ (R04203, EC 1.1.1.35). Catalysed by 3-hydroxyacyl-CoA dehydrogenase / enoyl-CoA hydratase / 3-hydroxybutyryl-CoA epimerase: H9K76_15640.
(2S,3S)-3-Hydroxy-2-methylbutanoyl-CoA <=> 2-Methylbut-2-enoyl-CoA. (2S,3S)-3-Hydroxy-2-methylbutanoyl-CoA <=> 2-Methylbut-2-enoyl-CoA + H2O (R04204, EC 4.2.1.17). Catalysed by enoyl-CoA hydratase: H9K76_19375; 3-hydroxyacyl-CoA dehydrogenase / enoyl-CoA hydratase / 3-hydroxybutyryl-CoA epimerase: H9K76_15640.
2-Octaprenyl-6-methoxy-1,4-benzoquinone <=> 2-Octaprenyl-3-methyl-6-methoxy-1,4-benzoquinone. 2-Octaprenyl-6-methoxy-1,4-benzoquinone + S-Adenosyl-L-methionine <=> 2-Octaprenyl-3-methyl-6-methoxy-1,4-benzoquinone + S-Adenosyl-L-homocysteine (R04990). Catalysed by demethylmenaquinone methyltransferase / 2-methoxy-6-polyprenyl-1,4-benzoquinol methylase: ubiE.
2-Octaprenyl-3-methyl-5-hydroxy-6-methoxy-1,4-benzoquinone <=> Ubiquinone-8. 2-Octaprenyl-3-methyl-5-hydroxy-6-methoxy-1,4-benzoquinone + S-Adenosyl-L-methionine <=> Ubiquinone-8 + S-Adenosyl-L-homocysteine (R05614, EC 2.1.1.64). Catalysed by 2-polyprenyl-6-hydroxyphenyl methylase / 3-demethylubiquinone-9 3-methyltransferase: ubiG.
Very-long-chain acyl-CoA <=> Very-long-chain alpha-carboxyacyl-CoA. ATP + Very-long-chain acyl-CoA + HCO3- <=> ADP + Orthophosphate + Very-long-chain alpha-carboxyacyl-CoA (R13256, EC 6.4.1.-). Catalysed by acetyl-CoA/propionyl-CoA/long-chain acyl-CoA carboxylase, biotin carboxylase, biotin carboxyl carrier protein: H9K76_02450.
UDP-glucose <=> D-Glucose 1-phosphate. UTP + D-Glucose 1-phosphate <=> Diphosphate + UDP-glucose (R00289, EC 2.7.7.9). Catalysed by UTP--glucose-1-phosphate uridylyltransferase: galU (H9K76_06460).
UDP-glucose <=> alpha,alpha'-Trehalose 6-phosphate. UDP-glucose + alpha-D-Glucose 6-phosphate <=> UDP + alpha,alpha'-Trehalose 6-phosphate (R02737, EC 2.4.1.15). Catalysed by trehalose 6-phosphate synthase: otsA (H9K76_02575).
alpha,alpha'-Trehalose 6-phosphate <=> alpha,alpha-Trehalose. alpha,alpha'-Trehalose 6-phosphate + H2O <=> alpha,alpha-Trehalose + Orthophosphate (R02778, EC 3.1.3.12). Catalysed by trehalose 6-phosphate phosphatase: otsB (H9K76_02585).
Enzyme N6-(dihydrolipoyl)lysine + NAD+ <=> Enzyme N6-(lipoyl)lysine + NADH + H+ (R07618, EC 1.8.1.4). Catalysed by dihydrolipoyl dehydrogenase: lpdA, H9K76_11720.

Other genes on the map
plsX (H9K76_17515): phosphate acyltransferase [K03621; EC 2.3.1.274]
H9K76_13975: enediyne biosynthesis protein E7 [K21164]
H9K76_15125: enediyne biosynthesis protein E7 [K21164]

Modules complete in this genome
Valine/isoleucine biosynthesis, pyruvate => valine / 2-oxobutanoate => isoleucine (M00019)
Cysteine biosynthesis, serine => cysteine (M00021)
Shikimate pathway, phosphoenolpyruvate + erythrose-4P => chorismate (M00022)
Tryptophan biosynthesis, chorismate => tryptophan (M00023)
Phenylalanine biosynthesis, chorismate => phenylpyruvate => phenylalanine (M00024)
Riboflavin biosynthesis, plants and bacteria, GTP => riboflavin/FMN/FAD (M00125)
Histidine biosynthesis, PRPP => histidine (M00026)
Glyoxylate cycle (M00012)
Pantothenate biosynthesis, valine/L-aspartate => pantothenate (M00119)
Heme biosynthesis, plants and bacteria, glutamate => heme (M00121)
Leucine biosynthesis, 2-oxoisovalerate => 2-oxoisocaproate (M00432)
dTDP-L-Rha biosynthesis, Glc-1P => dTDP-L-Rha (M00793)
